pyruvate fermentation to (R)-acetoin II in an organism or community that the file does not name
Subsystem of miBC2022_Anaerotardibacter_muris_CLA_AA_M13-draft (thh32/MiMiC2), a genome-scale metabolic model of an organism or community that the file does not name. It holds 7 reactions and 1 gene.

- 2 Pyruvate + H+ -> CO2 + ALCTT in the cytosol. pyruvate:pyruvate acetaldehydetransferase (decarboxylating) (EC 2.2.1.6, 4.1.3.18), encoded by NODE_3_length_236490_cov_50.923722_39160_40842. KEGG R00006; MetaNetX MNXR106335.
- ALCTT + TPP <-> Pyruvate + 2-Hydroxyethyl-ThPP in the cytosol. 2-Acetolactate pyruvate-lyase (carboxylating) (EC 2.2.1.6, 4.1.3.18), encoded by NODE_3_length_236490_cov_50.923722_39160_40842. KEGG R03050; MetaNetX MNXR107912.
- Pyruvate + H+ + TPP -> CO2 + 2-Hydroxyethyl-ThPP in the cytosol. pyruvate:thiamin diphosphate acetaldehydetransferase (decarboxylating) (EC 2.2.1.6, 4.1.3.18), encoded by NODE_3_length_236490_cov_50.923722_39160_40842. KEGG R00014; MetaNetX MNXR102428.
- 2-Hydroxyethyl-ThPP + 2-Oxobutyrate <-> TPP + 2-Aceto-2-hydroxybutanoate in the cytosol. (S)-2-Aceto-2-hydroxybutanoate pyruvate-lyase (carboxylating) (EC 2.2.1.6, 4.1.3.18), encoded by NODE_3_length_236490_cov_50.923722_39160_40842.
- TPP + (2S)-2-hydroxy-2-methyl-3-oxobutanoate <-> Pyruvate + 2-Hydroxyethyl-ThPP in the cytosol. (S)-2-Acetolactate pyruvate-lyase (carboxylating) (EC 2.2.1.6, 4.1.3.18), encoded by NODE_3_length_236490_cov_50.923722_39160_40842.
- Pyruvate + H+ + 2-Oxobutyrate -> CO2 + 2-Aceto-2-hydroxybutanoate in the cytosol. pyruvate:2-oxobutanoate acetaldehydetransferase (decarboxylating) (EC 2.2.1.6, 4.1.3.18), encoded by NODE_3_length_236490_cov_50.923722_39160_40842.
- 2 Pyruvate + H+ -> CO2 + (2S)-2-hydroxy-2-methyl-3-oxobutanoate in the cytosol. pyruvate:pyruvate acetaldehydetransferase (decarboxylating) (EC 2.2.1.6, 4.1.3.18), encoded by NODE_3_length_236490_cov_50.923722_39160_40842.